Transport, Golgi Apparatus in an organism or community that the file does not name
Subsystem of iCHO3K_cho_prod_generic_unblocked (LewisLabUCSD/iCHO3K), a genome-scale metabolic model of an organism or community that the file does not name. It holds 85 reactions and 16 genes.
The model file names no subsystems; reactions are grouped by the subsystem or pathway that their identifiers have in BiGG, VMH, KEGG or MetaCyc, so a group may be only a fragment of its pathway.

1. acgagbside hs intracellular transport (ACGAGBSIDEtg)
   alpha galnac globoside [cytosol] <=> alpha galnac globoside [Golgi apparatus]

2. blood group intracellular transport (ACGALFUCGALACGALFUC12GAL14ACGLCGALGLUSIDEtg)
   type iiia glycolipid [Golgi apparatus] <=> type iiia glycolipid [cytosol]

3. blood group intracellular transport (ACGALFUCGALACGALFUCGALACGLCGAL14ACGLCGALGLUSIDEtg)
   type iiiab [Golgi apparatus] <=> type iiiab [cytosol]

4. N-acetyl-galactosamine intracellular transport (ACGALtlg)
   n-acetyl-d-galactosamine [Golgi apparatus] <=> n-acetyl-d-galactosamine [cytosol]

5. acgbgbside hs intracellular transport (ACGBGBSIDEtg)
   beta galnac globoside [cytosol] <=> beta galnac globoside [Golgi apparatus]

6. acn13acngalgbside hs intracellular transport (ACN13ACNGALGBSIDEtg)
   sialyl (1,3) sialyl (2,6) galactosylgloboside [cytosol] <=> sialyl (1,3) sialyl (2,6) galactosylgloboside [Golgi apparatus]

7. acn23acngalgbside intracellular transport (ACN23ACNGALGBSIDEtg)
   sialyl (2,3) sialyl (2,6) galactosylgloboside [cytosol] <=> sialyl (2,3) sialyl (2,6) galactosylgloboside [Golgi apparatus]

8. blood group intracellular transport (ACNACNGAL14ACGLCGALGLUSIDEtg)
   3',8'-ld1 [Golgi apparatus] <=> 3',8'-ld1 [cytosol]

9. acnacngalgbside hs intracellular transport (ACNACNGALGBSIDEtg)
   disialyl galactosylgloboside [cytosol] <=> disialyl galactosylgloboside [Golgi apparatus]

10. blood group intracellular transport (ACNGALACGLCGAL14ACGLCGALGLUSIDEtg)
   vi3neuac-nlc6cer [Golgi apparatus] <=> vi3neuac-nlc6cer [cytosol]

11. acetate transport, Golgi apparatus (ACtg)
   acetate [cytosol] <=> acetate [Golgi apparatus]
   Genes: 100763738

12. ceramide transport protein (CERT1gt)
   n-acylsphingosine [cytosol] <=> n-acylsphingosine [Golgi apparatus]
   Genes: 100689038

13. ceramide transport protein (CERT2gt)
   d-glucosyl-n-acylsphingosine [cytosol] <=> d-glucosyl-n-acylsphingosine [Golgi apparatus]
   Genes: 100689038

14. choline phosphate intracellular transport (CHOLPtg)
   choline phosphate c5h13no4p [cytosol] <=> choline phosphate c5h13no4p [Golgi apparatus]

15. choline intracellular transport (CHOLtg)
   choline c5h14no [Golgi apparatus] <=> choline c5h14no [cytosol]

16. CMP-Sia Golgi transport via CMP antiport (CMPACNAtg)
   cmp c9h12n3o8p [Golgi apparatus] + cmp-n-acetylneuraminate [cytosol] <=> cmp c9h12n3o8p [cytosol] + cmp-n-acetylneuraminate [Golgi apparatus]
   Genes: 100689322

17. CO2 Golgi transport (CO2tg)
   co2 [cytosol] <=> co2 [Golgi apparatus]

18. CoA transport in Golgi via diffusion (COAtg)
   CoA [cytosol] <=> CoA [Golgi apparatus]

19. digalsgalside hs intracellular transport (DIGALSGALSIDEtg)
   digalactosylceramidesulfate [cytosol] <=> digalactosylceramidesulfate [Golgi apparatus]

20. digalside hs intracellular transport (DIGALSIDEtg)
   digalactosylceramide [cytosol] <=> digalactosylceramide [Golgi apparatus]

21. F1alpha transport (from golgi to lysosome) (F1Atg)
   f1alpha [Golgi apparatus] <=> f1alpha [lysosome]

22. blood group intracellular transport (FUC13GALACGLCGAL14ACGLCGALGLUSIDEtg)
   iii3fuc-nlc6cer [Golgi apparatus] <=> iii3fuc-nlc6cer [cytosol]

23. blood group intracellular transport (FUC14GALACGLCGALGLUSIDEtg)
   lea glycolipid [Golgi apparatus] <=> lea glycolipid [cytosol]

24. blood group intracellular transport (FUCACGALFUCGALACGLCGALGLUSIDEtg)
   (gal)2 (galnac)1 (glc)1 (glcnac)1 (lfuc)2 (cer)1 [Golgi apparatus] <=> (gal)2 (galnac)1 (glc)1 (glcnac)1 (lfuc)2 (cer)1 [cytosol]

25. blood group intracellular transport (FUCACNGAL14ACGLCGALGLUSIDEtg)
   iv3-a-neuac,iii3-a-fuc-nlc4cer [Golgi apparatus] <=> iv3-a-neuac,iii3-a-fuc-nlc4cer [cytosol]

26. blood group intracellular transport (FUCACNGALACGLCGALGLUSIDEtg)
   iv3-a-neu5ac,iii4-a-fuc-lc4cer [Golgi apparatus] <=> iv3-a-neu5ac,iii4-a-fuc-lc4cer [cytosol]

27. blood group intracellular transport (FUCFUC12GAL14ACGLCGALGLUSIDEtg)
   ley glycolipid [Golgi apparatus] <=> ley glycolipid [cytosol]

28. blood group intracellular transport (FUCFUC132GALACGLCGAL14ACGLCGALGLUSIDEtg)
   v3fuc,iii3fuc-nlc6cer [Golgi apparatus] <=> v3fuc,iii3fuc-nlc6cer [cytosol]

29. blood group intracellular transport (FUCFUCFUCGALACGLC13GALACGLCGAL14ACGLCGALGLUSIDEtg)
   (gal)4 (glc)1 (glcnac)3 (lfuc)3 (cer)1 (13 - 14) [Golgi apparatus] <=> (gal)4 (glc)1 (glcnac)3 (lfuc)3 (cer)1 (13 - 14) [cytosol]

30. blood group intracellular transport (FUCFUCFUCGALACGLCGAL14ACGLCGALGLUSIDEtg)
   (gal)3 (glc)1 (glcnac)2 (lfuc)3 (cer)1 (14) [Golgi apparatus] <=> (gal)3 (glc)1 (glcnac)2 (lfuc)3 (cer)1 (14) [cytosol]

31. blood group intracellular transport (FUCFUCGALACGLCGALGLUSIDEtg)
   leb glycolipid [Golgi apparatus] <=> leb glycolipid [cytosol]

32. blood group intracellular transport (FUCGAL14ACGLCGALGLUSIDEtg)
   lacto-n-fucopentaosyl iii ceramide [Golgi apparatus] <=> lacto-n-fucopentaosyl iii ceramide [cytosol]

33. blood group intracellular transport (FUCGALFUCGALACGLCGALGLUSIDEtg)
   (gal)3 (glc)1 (glcnac)1 (lfuc)2 (cer)1 [Golgi apparatus] <=> (gal)3 (glc)1 (glcnac)1 (lfuc)2 (cer)1 [cytosol]

34. fucgalgbside hs intracellular transport (FUCGALGBSIDEtg)
   fucosyl galactosylgloboside [cytosol] <=> fucosyl galactosylgloboside [Golgi apparatus]

35. galacglcgalgbside hs intracellular transport (GALACGLCGALGBSIDEtg)
   gal-glcnac-gal globoside [cytosol] <=> gal-glcnac-gal globoside [Golgi apparatus]

36. blood group intracellular transport (GALFUC12GAL14ACGLCGALGLUSIDEtg)
   (gal)3 (glc)1 (glcnac)1 (lfuc)1 (cer)1 (12-14) [Golgi apparatus] <=> (gal)3 (glc)1 (glcnac)1 (lfuc)1 (cer)1 (12-14) [cytosol]

37. blood group intracellular transport (GALFUCGALACGLCGAL14ACGLCGALGLUSIDEtg)
   (gal)4 (glc)1 (glcnac)2 (lfuc)1 (cer)1 (14) [Golgi apparatus] <=> (gal)4 (glc)1 (glcnac)2 (lfuc)1 (cer)1 (14) [cytosol]

38. blood group intracellular transport (GALGALFUCFUCGALACGLCGALACGLCGAL14ACGLCGALGLUSIDEtg)
   (gal)6 (glc)1 (glcnac)3 (lfuc)2 (cer)1 [Golgi apparatus] <=> (gal)6 (glc)1 (glcnac)3 (lfuc)2 (cer)1 [cytosol]

39. galgalgalthcrm hs intracellular transport (GALGALGALTHCRMtg)
   gal-gal-gal-gal-gal-glc-cer [cytosol] <=> gal-gal-gal-gal-gal-glc-cer [Golgi apparatus]

40. galgluside hs intracellular transport (GALGLUSIDEtg)
   galactosyl glucosyl ceramide [cytosol] <=> galactosyl glucosyl ceramide [Golgi apparatus]

41. galactocerebroside intracellular transport (GALSIDEtg)
   d-galactosyl-n-acylsphingosine [cytosol] <=> d-galactosyl-n-acylsphingosine [Golgi apparatus]

42. gd1b2 hs intracellular transport (GD1B2tg)
   gd1beta [cytosol] <=> gd1beta [Golgi apparatus]

43. gd1c hs intracellular transport (GD1Ctg)
   gd1c [cytosol] <=> gd1c [Golgi apparatus]

44. GDP cytosol - golgi transport (GDPtg)
   gdp c10h12n5o11p2 [cytosol] <=> gdp c10h12n5o11p2 [Golgi apparatus]

45. glucose transport, Golgi apparatus (GLCtg)
   d-glucose [cytosol] <=> d-glucose [Golgi apparatus]
   Genes: 100753506 or 100757783

46. Transport of gncore 1, Golgi Apparatus (GNCORE1t)
   glcnac-alpha-1,4-core 1 [Golgi apparatus] <=> glcnac-alpha-1,4-core 1 [cytosol]

47. gp1calpha hs intracellular transport (GP1CALPHAtg)
   gp1c alpha [cytosol] <=> gp1c alpha [Golgi apparatus]

48. gp1c hs intracellular transport (GP1Ctg)
   gp1c [cytosol] <=> gp1c [Golgi apparatus]

49. gq1balpha hs intracellular transport (GQ1BALPHAtg)
   gq1balpha [cytosol] <=> gq1balpha [Golgi apparatus]

50. gq1b hs intracellular transport (GQ1Btg)
   gq1b [cytosol] <=> gq1b [Golgi apparatus]

51. gt1a hs intracellular transport (GT1Atg)
   gt1a [cytosol] <=> gt1a [Golgi apparatus]

52. H2O transport, Golgi apparatus (H2Otg)
   h2o [cytosol] <=> h2o [Golgi apparatus]

53. proton diffusion (Golgi) (Htg)
   H+ [Golgi apparatus] <=> H+ [cytosol]

54. mannose efflux from Golgi apparatus (MANtg)
   d-mannose [Golgi apparatus] => d-mannose [cytosol]

55. sodium proton antiporter (H:NA is 1:1) (NAt3_1g)
   H+ [Golgi apparatus] + sodium [cytosol] <=> H+ [cytosol] + sodium [Golgi apparatus]
   Genes: 100769981 or 100759611

56. oagd3 hs intracellular transport (OAGD3tg)
   9-o-acetylated gd3 [cytosol] <=> 9-o-acetylated gd3 [Golgi apparatus]

57. oagt3 hs intracellular transport (OAGT3tg)
   9-o-acetylated gt3 [cytosol] <=> 9-o-acetylated gt3 [Golgi apparatus]

58. phosphatidate scramblase (PA_HStg)
   phosphatidate(2-) [cytosol] <=> phosphatidate(2-) [Golgi apparatus]

59. 3'-Phosphoadenylyl sufate Golgi transport (PAPStg)
   3'-phosphoadenosine 5'-phosphosulfate; (2r,3s,4r,5r)-5-(6-amino-9h-purin-9-yl)-4-hydroxy-2-({[(sulfonatooxy)phosphinato]oxy}methyl)oxolan-3-yl phosphate [cytosol] <=> 3'-phosphoadenosine 5'-phosphosulfate; (2r,3s,4r,5r)-5-(6-amino-9h-purin-9-yl)-4-hydroxy-2-({[(sulfonatooxy)phosphinato]oxy}methyl)oxolan-3-yl phosphate [Golgi apparatus]
   Genes: 100758269

60. adenosine 3',5'-bisphosphate Golgi transport (PAPtg)
   adenosine 3',5'-bismonophosphate [Golgi apparatus] => adenosine 3',5'-bismonophosphate [cytosol]

61. phosphatidylcholine scramblase (PCHOL_HStg)
   phosphatidylcholine [cytosol] <=> phosphatidylcholine [Golgi apparatus]

62. phosphate transport, Golgi apparatus (PItg)
   phosphate [Golgi apparatus] => phosphate [cytosol]

63. phosphatidylserine scramblase (PS_HStg)
   phosphatidylserine [cytosol] <=> phosphatidylserine [Golgi apparatus]

64. Fatty Acid Intracellular Transport (Rtotaltg)
   rtotal c [cytosol] <=> r total [Golgi apparatus]

65. sgalside hs intracellular transport (SGALSIDEtg)
   sulfatide galactocerebroside [cytosol] <=> sulfatide galactocerebroside [Golgi apparatus]

66. Sphingosine Intracellular Transport (SPHINGStg)
   sphingosine cytosol [cytosol] <=> sphingosine [Golgi apparatus]

67. sphingomyelin intracellular transport (SPHMYLNtg)
   sphingomyelin betaine [cytosol] <=> sphingomyelin betaine [Golgi apparatus]

68. Ser/Thr transport (from golgi to lysosome) (Ser_Thrtg)
   protein-linked serine or threonine residue (o-glycosylation site) [Golgi apparatus] <=> protein-linked serine or threonine residue (o-glycosylation site) [lysosome]

69. Xyl-L-Ser (protein) transport from endoplasmic reticulum to Golgi apparatus (XSERtg)
   xyl-l-ser (protein) [endoplasmic reticulum] => xyl-l-ser (protein) [Golgi apparatus]

70. Phytoceramide Transport, Golgi Apparatus (PHCRMtg)
   phytoceramide [cytosol] => phytoceramide [Golgi apparatus]
   Genes: 100689038

71. Phytosphingosine Transport, from Golgi to Cytosol (Flippase?) (PHSPHINGStg)
   phytosphingosine [Golgi apparatus] => phytosphingosine [cytosol]

72. Sphinganine Intracellular Transport (SPHGNtg)
   sphinganine c18h40no2 [cytosol] <=> sphinganine [Golgi apparatus]

73. Dihydroceramide Transport, Golgi Apparatus (DHCRMtg)
   dihydroceramide [cytosol] => dihydroceramide [Golgi apparatus]

74. HMR 7182 (HMR_7182)
   (gal)1 (galnac)1 (glcnac)1 (ser/thr)1 [Golgi apparatus] => (gal)1 (galnac)1 (glcnac)1 (ser/thr)1 [extracellular space]

75. HMR 7330 (HMR_7330)
   (glcnac)7 (man)3 (asn)1 [Golgi apparatus] => (glcnac)7 (man)3 (asn)1 [extracellular space]

76. Diacylglycerol Golgi Export (DAG_HStg)
   Diacylglycerol [Golgi apparatus] => Diacylglycerol [cytosol]

77. cholesterol efflux (ATP depedent), golgi (CHSTEROLtg)
   atp c10h12n5o13p3 [cytosol] + chsterol c [Golgi apparatus] + h2o [cytosol] => adp c10h12n5o10p2 [cytosol] + chsterol c [cytosol] + H+ [cytosol] + phosphate [cytosol]
   Genes: 100761226

78. HMR 1916 (HMR_1916)
   chsterol c [cytosol] <=> chsterol c [Golgi apparatus]
   Genes: 100689424 or 100770757

79. GDPFuc Golgi transport via GMP antiport (GDPFUCtg)
   gdp-l-fucose [cytosol] + gmp c10h12n5o8p [Golgi apparatus] <=> gdp-l-fucose [Golgi apparatus] + gmp c10h12n5o8p [cytosol]
   Genes: 100689382

80. GMP transport (Golgi) (GMPtg)
   gmp c10h12n5o8p [cytosol] <=> gmp c10h12n5o8p [Golgi apparatus]

81. UDP-Gal Golgi transport via CMP antiport (UDPGALtg)
   udpgalactose [cytosol] + ump c9h11n2o9p [Golgi apparatus] <=> udpgalactose [Golgi apparatus] + ump c9h11n2o9p [cytosol]
   Genes: 100689031

82. UDPGlcA Golgi transport via UMP antiport (UDPGLCAtg)
   udp-d-glucuronate [Golgi apparatus] + ump c9h11n2o9p [cytosol] <=> udp-d-glucuronate [cytosol] + ump c9h11n2o9p [Golgi apparatus]

83. UDP-Xyl Golgi transport via CMP antiport (UDPXYLtg)
   udp-d-xylose [cytosol] + ump c9h11n2o9p [Golgi apparatus] <=> udp-d-xylose [Golgi apparatus] + ump c9h11n2o9p [cytosol]
   Genes: 100689030

84. UDP-GalNAc Golgi transport via CMP antiport (UGALNACtg)
   udp-n-acetyl-d-galactosamine [cytosol] + ump c9h11n2o9p [Golgi apparatus] <=> udp-n-acetyl-d-galactosamine [Golgi apparatus] + ump c9h11n2o9p [cytosol]
   Genes: 100689031

85. UDP-GlcNAc Golgi transport via CMP antiport (UGLCNACtg)
   udp-n-acetyl-d-glucosamine [cytosol] + ump c9h11n2o9p [Golgi apparatus] <=> udp-n-acetyl-d-glucosamine [Golgi apparatus] + ump c9h11n2o9p [cytosol]
   Genes: 100689394 or 100689030 or 100759470